Pathway: Metabolic pathways - Flavobacterium gilvum (part 4 of 6)
KEGG pathway fgl01100
Organism: Flavobacterium gilvum (Prokaryotes > Bacteria > Bacteroidota > Flavobacterium)
The steps and any description are KEGG's general ones. This genome's genes are matched to them by orthology.

[UDP-MurNAc biosynthesis, Fru-6P => UDP-MurNAc (module M00995, partly present)]
4) N-Acetyl-alpha-D-glucosamine 1-phosphate <=> UDP-N-acetyl-alpha-D-glucosamine. Reaction R00416. No gene is listed for this step.
5) UDP-N-acetyl-alpha-D-glucosamine <=> UDP-N-acetyl-3-(1-carboxyvinyl)-D-glucosamine. Phosphoenolpyruvate + UDP-N-acetyl-alpha-D-glucosamine <=> UDP-N-acetyl-3-(1-carboxyvinyl)-D-glucosamine + Orthophosphate (R00660, EC 2.5.1.7). Catalysed by UDP-N-acetylglucosamine 1-carboxyvinyltransferase: EM308_17640.
6) UDP-N-acetyl-3-(1-carboxyvinyl)-D-glucosamine <=> UDP-N-acetylmuramate. UDP-N-acetylmuramate + NAD+ <=> UDP-N-acetyl-3-(1-carboxyvinyl)-D-glucosamine + NADH + H+ (R03191, EC 1.3.1.98). Catalysed by UDP-N-acetylmuramate dehydrogenase: EM308_00125. Alternatively: UDP-N-acetylmuramate + NADP+ <=> UDP-N-acetyl-3-(1-carboxyvinyl)-D-glucosamine + NADPH + H+ (R03192, EC 1.3.1.98). Catalysed by UDP-N-acetylmuramate dehydrogenase: EM308_00125.

[Phenylalanine biosynthesis, chorismate => phenylpyruvate => phenylalanine (module M00024, partly present)]
1) Chorismate <=> Prephenate (R01715, EC 5.4.99.5). Catalysed by chorismate mutase: EM308_01740.
2) Prephenate <=> Phenylpyruvate. Prephenate <=> Phenylpyruvate + H2O + CO2 (R01373, EC 4.2.1.51). Catalysed by prephenate dehydratase: EM308_01755.
3) Phenylpyruvate <=> L-Phenylalanine. L-Phenylalanine + 2-Oxoglutarate <=> Phenylpyruvate + L-Glutamate (R00694, EC 2.6.1.1, 2.6.1.9). Catalysed by aspartate aminotransferase: EM308_06790, EM308_08810; histidinol-phosphate aminotransferase: EM308_11085, EM308_11790.

[Methionine degradation (module M00035, partly present)]
1) L-Methionine <=> S-Adenosyl-L-methionine. Orthophosphate + Diphosphate + S-Adenosyl-L-methionine <=> ATP + L-Methionine + H2O (R00177, EC 2.5.1.6). Catalysed by S-adenosylmethionine synthetase: EM308_01865.
2) S-Adenosyl-L-methionine <=> S-Adenosyl-L-homocysteine. Reaction R04858. No gene is listed for this step.
3) S-Adenosyl-L-homocysteine <=> L-Homocysteine. S-Adenosyl-L-homocysteine + H2O <=> Adenosine + L-Homocysteine (R00192, EC 3.13.2.1). Catalysed by adenosylhomocysteinase: EM308_06060.
4) L-Serine + L-Homocysteine <=> L-Cystathionine. Reaction R01290 (EM308_07955, EM308_13855), as in step 1 of module M00338.

[C1-unit interconversion, prokaryotes (module M00140, partly present)]
1) Tetrahydrofolate <=> 5,10-Methylenetetrahydrofolate. 5,10-Methylenetetrahydrofolate + Glycine + H2O <=> Tetrahydrofolate + L-Serine (R00945, EC 2.1.2.1). Catalysed by glycine hydroxymethyltransferase: glyA (EM308_14655).
2) 5,10-Methylenetetrahydrofolate <=> 5,10-Methenyltetrahydrofolate. 5,10-Methylenetetrahydrofolate + NADP+ <=> 5,10-Methenyltetrahydrofolate + NADPH (R01220, EC 1.5.1.5). Catalysed by methylenetetrahydrofolate dehydrogenase (NADP+) / methenyltetrahydrofolate cyclohydrolase: EM308_00240.
3) 5,10-Methenyltetrahydrofolate <=> 10-Formyltetrahydrofolate. 5,10-Methenyltetrahydrofolate + H2O <=> 10-Formyltetrahydrofolate + H+ (R01655, EC 3.5.4.9). Catalysed by methylenetetrahydrofolate dehydrogenase (NADP+) / methenyltetrahydrofolate cyclohydrolase: EM308_00240.
4) 10-Formyltetrahydrofolate <=> Tetrahydrofolate. Reaction R00943. No gene is listed for this step.

[C4-dicarboxylic acid cycle, phosphoenolpyruvate carboxykinase type (module M00170, partly present)]
1) Phosphoenolpyruvate <=> Oxaloacetate. Orthophosphate + Oxaloacetate <=> H2O + Phosphoenolpyruvate + CO2 (R00345, EC 4.1.1.31). Catalysed by phosphoenolpyruvate carboxylase: EM308_10415, EM308_12235.
2) Oxaloacetate <=> L-Aspartate. L-Aspartate + 2-Oxoglutarate <=> Oxaloacetate + L-Glutamate (R00355, EC 2.6.1.1). Catalysed by aspartate aminotransferase: EM308_06790, EM308_08810.
3) L-Aspartate <=> Oxaloacetate. Reaction R00355 (EM308_06790, EM308_08810), as in step 2 of module M00170.
4) Oxaloacetate <=> Phosphoenolpyruvate. Reaction R00341 (EM308_02650, EM308_11805), as in step 1 of module M00003.

[Propanoyl-CoA metabolism, propanoyl-CoA => succinyl-CoA (module M00741, partly present)]
1) Propanoyl-CoA <=> (S)-Methylmalonyl-CoA. ATP + Propanoyl-CoA + HCO3- <=> ADP + Orthophosphate + (S)-Methylmalonyl-CoA (R01859, EC 6.4.1.3). Catalysed by propionyl-CoA carboxylase beta subunit: EM308_16605.
2) (S)-Methylmalonyl-CoA <=> (R)-Methylmalonyl-CoA. (R)-Methylmalonyl-CoA <=> (S)-Methylmalonyl-CoA (R02765, EC 5.1.99.1). Catalysed by methylmalonyl-CoA/ethylmalonyl-CoA epimerase: EM308_02570.
3) (R)-Methylmalonyl-CoA <=> Succinyl-CoA (R00833, EC 5.4.99.2). Catalysed by methylmalonyl-CoA mutase: EM308_08180, EM308_08185.

[Assimilatory nitrate reduction, nitrate => ammonia (module M00531, partly present)]
1) Nitrate <=> Nitrite. Nitrite + H2O + 2 Oxidized ferredoxin <=> Nitrate + 2 Reduced ferredoxin (R00791, EC 1.7.7.2). Catalysed by ferredoxin-nitrate reductase: EM308_10465. Alternatively: Reaction R00798 (EM308_07780), as in step 1 of module M00529.
2) Nitrite <=> Ammonia. Ammonia + 3 NAD+ + 2 H2O <=> Nitrite + 3 NADH + 3 H+ (R00787, EC 1.7.1.15). Catalysed by nitrite reductase (NADH) large subunit: EM308_10495; nitrite reductase (NADH) small subunit: EM308_10490.

[Thiamine salvage pathway, HMP/HET => TMP (module M00899, partly present)]
1) 5-(2-Hydroxyethyl)-4-methylthiazole <=> 4-Methyl-5-(2-phosphooxyethyl)thiazole. Reaction R04448. No gene is listed for this step.
2) New starting compound: 4-Amino-5-hydroxymethyl-2-methylpyrimidine <=> 4-Amino-2-methyl-5-(phosphooxymethyl)pyrimidine. ATP + 4-Amino-5-hydroxymethyl-2-methylpyrimidine <=> ADP + 4-Amino-2-methyl-5-(phosphooxymethyl)pyrimidine (R03471, EC 2.7.1.49). Catalysed by hydroxymethylpyrimidine/phosphomethylpyrimidine kinase: EM308_06155.
3) 4-Amino-2-methyl-5-(phosphooxymethyl)pyrimidine <=> 4-Amino-5-hydroxymethyl-2-methylpyrimidine diphosphate. Reaction R04509 (EM308_06155), as in step 7 of module M00127.
4) 4-Amino-5-hydroxymethyl-2-methylpyrimidine diphosphate + 4-Methyl-5-(2-phosphooxyethyl)thiazole <=> Thiamin monophosphate. 4-Amino-5-hydroxymethyl-2-methylpyrimidine diphosphate + 4-Methyl-5-(2-phosphooxyethyl)thiazole <=> Diphosphate + Thiamin monophosphate (R03223, EC 2.5.1.3). Catalysed by thiamine-phosphate pyrophosphorylase: EM308_06150, EM308_06160.

[Serine biosynthesis, glycerate-3P => serine (module M00020, partly present)]
1) 3-Phospho-D-glycerate <=> 3-Phosphonooxypyruvate. 3-Phospho-D-glycerate + NAD+ <=> 3-Phosphonooxypyruvate + NADH + H+ (R01513, EC 1.1.1.95). Catalysed by D-3-phosphoglycerate dehydrogenase / 2-oxoglutarate reductase: EM308_04330, EM308_04900, EM308_09680.
2) 3-Phosphonooxypyruvate <=> O-Phospho-L-serine. O-Phospho-L-serine + 2-Oxoglutarate <=> 3-Phosphonooxypyruvate + L-Glutamate (R04173, EC 2.6.1.52). Catalysed by phosphoserine aminotransferase: EM308_09675.
3) O-Phospho-L-serine <=> L-Serine. Reaction R00582. No gene is listed for this step.

[Polyamine biosynthesis, arginine => agmatine => putrescine => spermidine (module M00133, partly present)]
1) L-Arginine <=> Agmatine. L-Arginine <=> Agmatine + CO2 (R00566, EC 4.1.1.19). Catalysed by arginine decarboxylase: EM308_11550.
2) Agmatine <=> Putrescine. Reaction R01157. No gene is listed for this step.
3) New starting compound: S-Adenosyl-L-methionine <=> S-Adenosylmethioninamine. Reaction R00178. No gene is listed for this step.
4) S-Adenosylmethioninamine + Putrescine <=> Spermidine. S-Adenosylmethioninamine + Putrescine <=> 5'-Methylthioadenosine + Spermidine (R01920, EC 2.5.1.16). Catalysed by spermidine synthase: EM308_12255.

[Glycogen degradation, glycogen => glucose-6P (module M00855, partly present)]
1) Starch <=> D-Glucose 1-phosphate. Starch + Orthophosphate <=> Amylose + D-Glucose 1-phosphate (R02111, EC 2.4.1.1). Catalysed by glycogen phosphorylase: EM308_13895; pullulanase: EM308_11910.
2) D-Glucose 1-phosphate <=> D-Glucose 6-phosphate (R08639, EC 5.4.2.2). Catalysed by phosphoglucomutase: EM308_17560.

[Guanine ribonucleotide degradation, GMP => Urate (module M00959, partly present)]
1) GMP <=> Guanosine. GMP + H2O <=> Guanosine + Orthophosphate (R01227, EC 3.1.3.5). Catalysed by 5'-nucleotidase: EM308_14985; 5'/3'-nucleotidase: EM308_02030.
2) Guanosine <=> Guanine. Guanosine + Orthophosphate <=> Guanine + alpha-D-Ribose 1-phosphate (R02147, EC 2.4.2.1). Catalysed by purine-nucleoside phosphorylase: EM308_00165.
3) Guanine <=> Xanthine. Reaction R01676. No gene is listed for this step.
4) Xanthine <=> Urate. Reaction R02103 or R02107. No gene is listed for this step.

[Further reactions]
* (S)-3-Hydroxyhexadecanoyl-CoA <=> 3-Oxopalmitoyl-CoA. (S)-3-Hydroxyhexadecanoyl-CoA + NAD+ <=> 3-Oxopalmitoyl-CoA + NADH + H+ (R04737, EC 1.1.1.35). Catalysed by 3-hydroxyacyl-CoA dehydrogenase: EM308_10310.
* 3-Oxopalmitoyl-CoA <=> Tetradecanoyl-CoA + Acetyl-CoA. Tetradecanoyl-CoA + Acetyl-CoA <=> CoA + 3-Oxopalmitoyl-CoA (R03991, EC 2.3.1.16). Catalysed by acetyl-CoA acyltransferase: EM308_10300.
* (S)-3-Hydroxytetradecanoyl-CoA <=> 3-Oxotetradecanoyl-CoA. (S)-3-Hydroxytetradecanoyl-CoA + NAD+ <=> 3-Oxotetradecanoyl-CoA + NADH (R04739, EC 1.1.1.35). Catalysed by 3-hydroxyacyl-CoA dehydrogenase: EM308_10310.
* 3-Oxotetradecanoyl-CoA <=> Lauroyl-CoA + Acetyl-CoA. Lauroyl-CoA + Acetyl-CoA <=> CoA + 3-Oxotetradecanoyl-CoA (R03858, EC 2.3.1.16). Catalysed by acetyl-CoA acyltransferase: EM308_10300.
* (S)-3-Hydroxydodecanoyl-CoA <=> 3-Oxododecanoyl-CoA. (S)-3-Hydroxydodecanoyl-CoA + NAD+ <=> 3-Oxododecanoyl-CoA + NADH + H+ (R04741, EC 1.1.1.35). Catalysed by 3-hydroxyacyl-CoA dehydrogenase: EM308_10310.
* 3-Oxododecanoyl-CoA <=> Decanoyl-CoA + Acetyl-CoA. Decanoyl-CoA + Acetyl-CoA <=> CoA + 3-Oxododecanoyl-CoA (R04742, EC 2.3.1.16). Catalysed by acetyl-CoA acyltransferase: EM308_10300.
* (S)-Hydroxydecanoyl-CoA <=> 3-Oxodecanoyl-CoA. (S)-Hydroxydecanoyl-CoA + NAD+ <=> 3-Oxodecanoyl-CoA + NADH + H+ (R04743, EC 1.1.1.35). Catalysed by 3-hydroxyacyl-CoA dehydrogenase: EM308_10310.
* 3-Oxodecanoyl-CoA <=> Octanoyl-CoA + Acetyl-CoA. Octanoyl-CoA + Acetyl-CoA <=> CoA + 3-Oxodecanoyl-CoA (R03778, EC 2.3.1.16). Catalysed by acetyl-CoA acyltransferase: EM308_10300.
* (S)-3-Hydroxyoctanoyl-CoA <=> 3-Oxooctanoyl-CoA. (S)-3-Hydroxyoctanoyl-CoA + NAD+ <=> 3-Oxooctanoyl-CoA + NADH + H+ (R04745, EC 1.1.1.35). Catalysed by 3-hydroxyacyl-CoA dehydrogenase: EM308_10310.
* 3-Oxooctanoyl-CoA <=> Hexanoyl-CoA + Acetyl-CoA. Hexanoyl-CoA + Acetyl-CoA <=> CoA + 3-Oxooctanoyl-CoA (R04747, EC 2.3.1.16). Catalysed by acetyl-CoA acyltransferase: EM308_10300.
* (S)-Hydroxyhexanoyl-CoA <=> 3-Oxohexanoyl-CoA. (S)-Hydroxyhexanoyl-CoA + NAD+ <=> 3-Oxohexanoyl-CoA + NADH + H+ (R04748, EC 1.1.1.35). Catalysed by 3-hydroxyacyl-CoA dehydrogenase: EM308_10310.
* 3-Oxohexanoyl-CoA <=> Butanoyl-CoA + Acetyl-CoA. Acetyl-CoA + Butanoyl-CoA <=> CoA + 3-Oxohexanoyl-CoA (R01177, EC 2.3.1.16, 2.3.1.9). Catalysed by acetyl-CoA C-acetyltransferase: EM308_13690; acetyl-CoA acyltransferase: EM308_10300.
* Crotonoyl-CoA <=> (S)-3-Hydroxybutanoyl-CoA. (S)-3-Hydroxybutanoyl-CoA <=> Crotonoyl-CoA + H2O (R03026, EC 4.2.1.150). Catalysed by short-chain-enoyl-CoA hydratase: EM308_04355.
* (S)-3-Hydroxybutanoyl-CoA <=> Acetoacetyl-CoA. (S)-3-Hydroxybutanoyl-CoA + NAD+ <=> Acetoacetyl-CoA + NADH + H+ (R01975, EC 1.1.1.35). Catalysed by 3-hydroxyacyl-CoA dehydrogenase: EM308_10310.
* 3-Oxo-OPC8-CoA <=> OPC6-CoA. OPC6-CoA + Acetyl-CoA <=> CoA + 3-Oxo-OPC8-CoA (R07891, EC 2.3.1.16). Catalysed by acetyl-CoA acyltransferase: EM308_10300.
* 3-Oxo-OPC6-CoA <=> OPC4-CoA. OPC4-CoA + Acetyl-CoA <=> CoA + 3-Oxo-OPC6-CoA (R07895, EC 2.3.1.16). Catalysed by acetyl-CoA acyltransferase: EM308_10300.
* 3-Oxo-OPC4-CoA <=> (+)-7-Isojasmonic acid CoA. (+)-7-Isojasmonic acid CoA + Acetyl-CoA <=> CoA + 3-Oxo-OPC4-CoA (R07899, EC 2.3.1.16). Catalysed by acetyl-CoA acyltransferase: EM308_10300.
* (2S)-Ethylmalonyl-CoA <=> (2R)-Ethylmalonyl-CoA (R09979, EC 5.1.99.1). Catalysed by methylmalonyl-CoA/ethylmalonyl-CoA epimerase: EM308_02570.
* 2-Oxoglutarate <=> L-Glutamate. L-Glutamate + NADP+ + H2O <=> 2-Oxoglutarate + Ammonia + NADPH + H+ (R00248, EC 1.4.1.13, 1.4.1.4). Catalysed by glutamate dehydrogenase (NADP+): EM308_03345; glutamate synthase (NADPH) large chain: EM308_09165; glutamate synthase (NADPH) small chain: gltD (EM308_09160).
* D-Erythrose 4-phosphate + Glycerone phosphate <=> Sedoheptulose 1,7-bisphosphate. Sedoheptulose 1,7-bisphosphate <=> Glycerone phosphate + D-Erythrose 4-phosphate (R01829, EC 4.1.2.13). Catalysed by fructose-bisphosphate aldolase, class II: EM308_01915.
* 5'-Methylthioadenosine <=> 5-Methylthio-D-ribose. 5'-Methylthioadenosine + H2O <=> Adenine + 5-Methylthio-D-ribose (R01401, EC 3.2.2.9). Catalysed by adenosylhomocysteine nucleosidase: EM308_14210.
* (5S,6S)-6-Amino-5-hydroxycyclohexa-1,3-diene-1-carboxylate <=> (1R,6S)-6-Amino-5-oxocyclohex-2-ene-1-carboxylate (R09707, EC 5.3.3.17). Catalysed by trans-2,3-dihydro-3-hydroxyanthranilate isomerase: EM308_08730.
* 5-Oxopentanoate <=> Glutarate. 5-Oxopentanoate + NAD+ + H2O <=> Glutarate + NADH + H+ (R02401, EC 1.2.1.20). Catalysed by succinate-semialdehyde dehydrogenase / glutarate-semialdehyde dehydrogenase: EM308_16590.
* Glutaryl-CoA <=> Crotonoyl-CoA. Glutaryl-CoA + Electron-transferring flavoprotein <=> Crotonoyl-CoA + Reduced electron-transferring flavoprotein + CO2 (R02488, EC 1.3.8.6). Catalysed by glutaryl-CoA dehydrogenase: EM308_02405.
* L-2-Aminoadipate 6-semialdehyde <=> L-2-Aminoadipate (R13037). Catalysed by L-aminoadipate-semialdehyde dehydrogenase: EM308_03505.
* 2-Phosphoglycolate <=> Glycolate. 2-Phosphoglycolate + H2O <=> Glycolate + Orthophosphate (R01334, EC 3.1.3.18). Catalysed by phosphoglycolate phosphatase: EM308_13585.
* Uridine <=> alpha-D-Ribose 1-phosphate. Uridine + Orthophosphate <=> Uracil + alpha-D-Ribose 1-phosphate (R01876, EC 2.4.2.3). Catalysed by uridine phosphorylase: EM308_11830.
* D-Ribulose 1-phosphate <=> Glycerone phosphate. D-Ribulose 1-phosphate <=> Glycerone phosphate + Glycolaldehyde (R12696, EC 4.1.2.17). Catalysed by L-fuculose-phosphate aldolase: EM308_11975.
* 2-Methoxy-6-all-trans-polyprenyl-1,4-benzoquinol <=> 5-Methoxy-2-methyl-3-(all-trans-polyprenyl)benzene-1,4-diol. S-Adenosyl-L-methionine + 2-Methoxy-6-all-trans-polyprenyl-1,4-benzoquinol <=> S-Adenosyl-L-homocysteine + 5-Methoxy-2-methyl-3-(all-trans-polyprenyl)benzene-1,4-diol (R09737, EC 2.1.1.201). Catalysed by demethylmenaquinone methyltransferase / 2-methoxy-6-polyprenyl-1,4-benzoquinol methylase: EM308_01935.
* UDP-glucose <=> UDP-glucuronate. UDP-glucose + H2O + 2 NAD+ <=> UDP-glucuronate + 2 NADH + 2 H+ (R00286, EC 1.1.1.22). Catalysed by UDPglucose 6-dehydrogenase: EM308_00785, EM308_00820.
* D-Xylulose <=> D-Xylulose 5-phosphate. ATP + D-Xylulose <=> ADP + D-Xylulose 5-phosphate (R01639, EC 2.7.1.17). Catalysed by xylulokinase: EM308_10625.
* L-Homocysteine <=> L-Methionine. 5-Methyltetrahydrofolate + L-Homocysteine <=> Tetrahydrofolate + L-Methionine (R00946, EC 2.1.1.13). Catalysed by 5-methyltetrahydrofolate--homocysteine methyltransferase: EM308_01775.
* (GlcA)2 (GlcNAc)2 (S)2 <=> (GlcA)2 (GlcNAc)1 (S)2. G13038 + H2O <=> G13039 + N-Acetyl-D-glucosamine (R07816, EC 3.2.1.50). Catalysed by alpha-N-acetylglucosaminidase: EM308_07375, EM308_17765.
* Phenylacetyl-CoA <=> 2-(1,2-Epoxy-1,2-dihydrophenyl)acetyl-CoA. Phenylacetyl-CoA + Oxygen + NADPH + H+ <=> 2-(1,2-Epoxy-1,2-dihydrophenyl)acetyl-CoA + H2O + NADP+ (R09838, EC 1.14.13.149). Catalysed by ring-1,2-phenylacetyl-CoA epoxidase subunit PaaE: EM308_03775.
* (3S)-3-Hydroxyadipyl-CoA <=> 3-Oxoadipyl-CoA. (3S)-3-Hydroxyadipyl-CoA + NAD+ <=> 3-Oxoadipyl-CoA + NADH + H+ (R06941, EC 1.1.1.157). Catalysed by 3-hydroxybutyryl-CoA dehydrogenase: EM308_14885.
* 3-Oxoadipyl-CoA <=> Succinyl-CoA. Succinyl-CoA + Acetyl-CoA <=> CoA + 3-Oxoadipyl-CoA (R00829, EC 2.3.1.16). Catalysed by acetyl-CoA acyltransferase: EM308_10300.
* Coproporphyrin III <=> Fe-coproporphyrin III. Fe-coproporphyrin III + 2 H+ <=> Coproporphyrin III + Fe2+ (R11329, EC 4.99.1.9). Catalysed by protoporphyrin/coproporphyrin ferrochelatase: EM308_04370.
* L-Tryptophan <=> L-Formylkynurenine. L-Tryptophan + Oxygen <=> L-Formylkynurenine (R00678, EC 1.13.11.11). Catalysed by tryptophan 2,3-dioxygenase: EM308_03250.
* (Z)-But-2-ene-1,2,3-tricarboxylate <=> (2S,3R)-3-Hydroxybutane-1,2,3-tricarboxylate. (2S,3R)-3-Hydroxybutane-1,2,3-tricarboxylate <=> (Z)-But-2-ene-1,2,3-tricarboxylate + H2O (R04425, EC 4.2.1.99). Catalysed by aconitate hydratase 2 / 2-methylisocitrate dehydratase: EM308_08100; aconitate hydratase A / 2-methylisocitrate dehydratase: EM308_08105.
* L-Leucine <=> 4-Methyl-2-oxopentanoate. L-Leucine + 2-Oxoglutarate <=> 4-Methyl-2-oxopentanoate + L-Glutamate (R01090, EC 2.6.1.42). Catalysed by branched-chain amino acid aminotransferase: EM308_10100, EM308_17680.
* 4-Methyl-2-oxopentanoate + Thiamin diphosphate <=> 3-Methyl-1-hydroxybutyl-ThPP + CO2 (R07601, EC 1.2.4.4). Catalysed by 2-oxoisovalerate dehydrogenase E1 component: EM308_11815.
* 3-Methyl-1-hydroxybutyl-ThPP + Enzyme N6-(lipoyl)lysine <=> [Dihydrolipoyllysine-residue (2-methylpropanoyl)transferase] S-(3-methylbutanoyl)dihydrolipoyllysine + Thiamin diphosphate (R07602, EC 1.2.4.4). Catalysed by 2-oxoisovalerate dehydrogenase E1 component: EM308_11815.
* 3-Methylcrotonyl-CoA <=> 3-Methylglutaconyl-CoA. ATP + 3-Methylcrotonyl-CoA + HCO3- <=> ADP + Orthophosphate + 3-Methylglutaconyl-CoA (R04138, EC 6.4.1.4). Catalysed by 3-methylcrotonyl-CoA carboxylase beta subunit: EM308_13900.
* (S)-3-Hydroxy-3-methylglutaryl-CoA <=> Acetoacetate. (S)-3-Hydroxy-3-methylglutaryl-CoA <=> Acetyl-CoA + Acetoacetate (R01360, EC 4.1.3.4). Catalysed by hydroxymethylglutaryl-CoA lyase: EM308_17475.
* D-Glyceraldehyde 3-phosphate + Pyruvate <=> 1-Deoxy-D-xylulose 5-phosphate. Pyruvate + D-Glyceraldehyde 3-phosphate <=> 1-Deoxy-D-xylulose 5-phosphate + CO2 (R05636, EC 2.2.1.7). Catalysed by 1-deoxy-D-xylulose-5-phosphate synthase: EM308_05950.
* Anthraniloyl-CoA <=> 2-Methylquinolin-4-ol. Anthraniloyl-CoA + 2 Malonyl-CoA <=> 2-Methylquinolin-4-ol + 3 CO2 + 3 CoA (R12049, EC 2.3.1.-). Catalysed by acyl carrier protein: EM308_02990, EM308_11685.
* Indoleglycerol phosphate <=> Indole. Indoleglycerol phosphate <=> Indole + D-Glyceraldehyde 3-phosphate (R02340, EC 4.2.1.20). Catalysed by tryptophan synthase alpha chain: EM308_16020; tryptophan synthase beta chain: EM308_16010.
* Acetate <=> Acetyl-CoA. ATP + Acetate + CoA <=> AMP + Diphosphate + Acetyl-CoA (R00235, EC 6.2.1.1). Catalysed by acetyl-CoA synthetase: EM308_11465.
* 5,10-Methylenetetrahydrofolate <=> 5-Methyltetrahydrofolate. 5-Methyltetrahydrofolate + NAD+ <=> 5,10-Methylenetetrahydrofolate + NADH + H+ (R07168, EC 1.5.1.54). Catalysed by methylenetetrahydrofolate reductase (NADH): EM308_01765.
* 2-Oxo-3-hydroxy-4-phosphobutanoate <=> O-Phospho-4-hydroxy-L-threonine. O-Phospho-4-hydroxy-L-threonine + 2-Oxoglutarate <=> 2-Oxo-3-hydroxy-4-phosphobutanoate + L-Glutamate (R05085, EC 2.6.1.52). Catalysed by phosphoserine aminotransferase: EM308_09675.
* 3-Amino-2-oxopropyl phosphate <=> Pyridoxine phosphate. 3-Amino-2-oxopropyl phosphate + 1-Deoxy-D-xylulose 5-phosphate <=> Pyridoxine phosphate + Orthophosphate + 2 H2O (R05838, EC 2.6.99.2). Catalysed by pyridoxine 5-phosphate synthase: EM308_06585.
* Pyridoxine phosphate <=> Pyridoxal phosphate. Pyridoxine phosphate + Oxygen <=> Hydrogen peroxide + Pyridoxal phosphate (R00278, EC 1.4.3.5). Catalysed by pyridoxamine 5'-phosphate oxidase: EM308_12510.
* D-Glyceraldehyde 3-phosphate <=> 3-Phospho-D-glycerate. D-Glyceraldehyde 3-phosphate + NADP+ + H2O <=> 3-Phospho-D-glycerate + NADPH + H+ (R01058, EC 1.2.1.9). Catalysed by glyceraldehyde-3-phosphate dehydrogenase (NADP+): EM308_15910.
* Thiamin monophosphate <=> Thiamine. Thiamin monophosphate + H2O <=> Thiamine + Orthophosphate (R02135, EC 3.1.3.100). Catalysed by ribosome biogenesis GTPase / thiamine phosphate phosphatase: EM308_01730.
* Thiamine <=> Thiamin diphosphate. ATP + Thiamine <=> AMP + Thiamin diphosphate (R00619, EC 2.7.6.2). Catalysed by thiamine pyrophosphokinase: EM308_09235.
* 2-trans,6-trans-Farnesal <=> Farnesoic acid. 2-trans,6-trans-Farnesal + NAD+ + H2O <=> Farnesoic acid + NADH + H+ (R08146, EC 1.2.1.3). Catalysed by aldehyde dehydrogenase (NAD+): EM308_13980.
* L-Threonine <=> 2-Oxobutanoate. L-Threonine <=> 2-Oxobutanoate + Ammonia (R00996, EC 4.3.1.19). Catalysed by threonine dehydratase: EM308_07635.
* (Gal)1 (GlcNAc)2 (S)1 <=> (Gal)1 (GlcNAc)1 (S)1. G13074 + H2O <=> G01391 + N-Acetyl-D-glucosamine (R07809, EC 3.2.1.52). Catalysed by hexosaminidase: EM308_03115, EM308_12680, EM308_12790, EM308_12825, EM308_14160, EM308_14215, EM308_14270, EM308_14320.
* (Gal)1 (GlcNAc)2 (S)2 <=> (Gal)1 (GlcNAc)1 (S)1. G13073 + H2O <=> G01391 + N-Acetyl-D-glucosamine 6-sulfate (R07810, EC 3.2.1.52). Catalysed by hexosaminidase: EM308_03115, EM308_12680, EM308_12790, EM308_12825, EM308_14160, EM308_14215, EM308_14270, EM308_14320.
* S-Adenosyl-L-homocysteine <=> S-Ribosyl-L-homocysteine. S-Adenosyl-L-homocysteine + H2O <=> S-Ribosyl-L-homocysteine + Adenine (R00194, EC 3.2.2.9). Catalysed by adenosylhomocysteine nucleosidase: EM308_14210.
* 7,8-Dihydroneopterin 3'-triphosphate <=> 6-Pyruvoyltetrahydropterin. 7,8-Dihydroneopterin 3'-triphosphate <=> 6-Pyruvoyltetrahydropterin + Triphosphate (R04286, EC 4.2.3.12). Catalysed by 6-pyruvoyltetrahydropterin/6-carboxytetrahydropterin synthase: EM308_00430, EM308_02885.
* L-Tyrosine <=> Tyramine. L-Tyrosine <=> Tyramine + CO2 (R00736, EC 4.1.1.25). Catalysed by tyrosine decarboxylase / aspartate 1-decarboxylase: EM308_03295.
* Ammonia <=> L-Glutamine. ATP + L-Glutamate + Ammonia <=> ADP + Orthophosphate + L-Glutamine (R00253, EC 6.3.1.2). Catalysed by glutamine synthetase: EM308_08975, EM308_08980.
* (2R)-3-Sulfolactate <=> 3-Sulfopyruvate. (2R)-3-Sulfolactate + NAD+ <=> 3-Sulfopyruvate + NADH + H+ (R07136, EC 1.1.1.37). Catalysed by malate dehydrogenase: EM308_08770.
* N-Acetylornithine <=> L-Ornithine. N-Acetylornithine + H2O <=> Acetate + L-Ornithine (R00669, EC 3.5.1.16). Catalysed by acetylornithine deacetylase: EM308_14740.
* 3-Dehydrosphinganine <=> Sphinganine. Sphinganine + NADP+ <=> 3-Dehydrosphinganine + NADPH + H+ (R02978, EC 1.1.1.102). Catalysed by 3-dehydrosphinganine reductase: EM308_14360.
* L-Ribulose 5-phosphate <=> D-Xylulose 5-phosphate (R05850, EC 5.1.3.4). Catalysed by L-ribulose-5-phosphate 4-epimerase: araD (EM308_05240).
* (GalNAc)2 (GlcA)1 (S)2 <=> (GalNAc)2 (GlcA)1 (S)1. G12336 + H2O <=> G13043 + Sulfate (R07823, EC 3.1.6.12). Catalysed by arylsulfatase B: EM308_15790.
* L-Serine <=> Pyruvate. L-Serine <=> Pyruvate + Ammonia (R00220, EC 4.3.1.17, 4.3.1.19). Catalysed by L-serine dehydratase: EM308_13950; threonine dehydratase: EM308_07635.
* 3-Aminopropanal <=> beta-Alanine. 3-Aminopropanal + NAD+ + H2O <=> beta-Alanine + NADH + H+ (R00904, EC 1.2.1.3). Catalysed by aldehyde dehydrogenase (NAD+): EM308_13980.
* 8-Amino-7-(carboxyamino)nonanoate <=> Dethiobiotin. 8-Amino-7-(carboxyamino)nonanoate + ATP <=> Dethiobiotin + ADP + Orthophosphate (R12934, EC 6.3.3.3). Catalysed by dethiobiotin synthetase: EM308_05055.
* UDP-2-acetamido-2-deoxy-alpha-D-ribo-hex-3-uluronate <=> UDP-2-acetamido-3-amino-2,3-dideoxy-alpha-D-glucuronate. UDP-2-acetamido-2-deoxy-alpha-D-ribo-hex-3-uluronate + L-Glutamate <=> UDP-2-acetamido-3-amino-2,3-dideoxy-alpha-D-glucuronate + 2-Oxoglutarate (R10141, EC 2.6.1.98). Catalysed by UDP-2-acetamido-2-deoxy-ribo-hexuluronate aminotransferase: EM308_06720.
* N4-Acetylaminobutanal <=> 4-Acetamidobutanoate. N4-Acetylaminobutanal + NAD+ + H2O <=> 4-Acetamidobutanoate + NADH + H+ (R05050, EC 1.2.1.3). Catalysed by aldehyde dehydrogenase (NAD+): EM308_13980.
* (S)-Malate <=> Pyruvate + CO2. (S)-Malate + NADP+ <=> Pyruvate + CO2 + NADPH + H+ (R00216, EC 1.1.1.40). Catalysed by malate dehydrogenase (oxaloacetate-decarboxylating)(NADP+): EM308_06400, EM308_17185.
* 1-Acyl-sn-glycerol 3-phosphate <=> Phosphatidate. Phosphatidate + CoA <=> 1-Acyl-sn-glycerol 3-phosphate + Acyl-CoA (R02241, EC 2.3.1.51). Catalysed by 1-acyl-sn-glycerol-3-phosphate acyltransferase: EM308_04340, EM308_04785.
* 2,5-Dioxopentanoate <=> 2-Oxoglutarate. 2,5-Dioxopentanoate + NADP+ + H2O <=> 2-Oxoglutarate + NADPH + H+ (R00264, EC 1.2.1.3). Catalysed by aldehyde dehydrogenase (NAD+): EM308_13980.
* 1,6-Anhydro-N-acetyl-beta-muramate <=> N-Acetylmuramic acid 6-phosphate. ATP + 1,6-Anhydro-N-acetyl-beta-muramate + H2O <=> ADP + N-Acetylmuramic acid 6-phosphate (R12755, EC 2.7.1.170). Catalysed by anhydro-N-acetylmuramic acid kinase: EM308_01280.
* dTDP-4-oxo-6-deoxy-D-glucose <=> dTDP-4-amino-4,6-dideoxy-D-galactose. dTDP-4-amino-4,6-dideoxy-D-galactose + 2-Oxoglutarate <=> dTDP-4-oxo-6-deoxy-D-glucose + L-Glutamate (R04438, EC 2.6.1.59). Catalysed by dTDP-4-amino-4,6-dideoxygalactose transaminase: EM308_00575.
* Prephenate <=> 3-(4-Hydroxyphenyl)pyruvate. Prephenate + NAD+ <=> 3-(4-Hydroxyphenyl)pyruvate + CO2 + NADH + H+ (R01728, EC 1.3.1.12). Catalysed by prephenate dehydrogenase: EM308_01745.
* Succinate semialdehyde <=> Succinate. Succinate semialdehyde + NAD+ + H2O <=> Succinate + NADH + H+ (R00713, EC 1.2.1.16). Catalysed by succinate-semialdehyde dehydrogenase / glutarate-semialdehyde dehydrogenase: EM308_16590.
* Succinate semialdehyde <=> Succinate. Succinate semialdehyde + NADP+ + H2O <=> Succinate + NADPH + H+ (R00714, EC 1.2.1.16, 1.2.1.79). Catalysed by succinate-semialdehyde dehydrogenase / glutarate-semialdehyde dehydrogenase: EM308_16590.
* alpha-D-Glucose 6-phosphate <=> D-Glucose 1-phosphate. D-Glucose 1-phosphate <=> alpha-D-Glucose 6-phosphate (R00959, EC 5.4.2.2). Catalysed by phosphoglucomutase: EM308_17560.
* Pectin <=> Pectate. Pectin + n H2O <=> n Methanol + Pectate (R02362, EC 3.1.1.11). Catalysed by pectinesterase: EM308_01435, EM308_09730, EM308_09775.
* L-Arogenate <=> L-Phenylalanine. L-Arogenate <=> L-Phenylalanine + H2O + CO2 (R00691, EC 4.2.1.51). Catalysed by prephenate dehydratase: EM308_01755.
* L-Glutamate 5-semialdehyde <=> L-Glutamate. L-Glutamate 5-semialdehyde + NADP+ + H2O <=> L-Glutamate + NADPH + H+ (R13148, EC 1.2.1.88). Catalysed by 1-pyrroline-5-carboxylate dehydrogenase: EM308_06805.
* myo-Inositol <=> D-Glucuronate. myo-Inositol + Oxygen <=> D-Glucuronate + H2O (R01184, EC 1.13.99.1). Catalysed by inositol oxygenase: EM308_07425.
* Hexadecanoic acid <=> Palmitoyl-CoA. ATP + Hexadecanoic acid + CoA <=> AMP + Palmitoyl-CoA + Diphosphate (R01280, EC 6.2.1.3). Catalysed by long-chain-fatty-acid---CoA ligase: EM308_10320.
* Ubiquinone + NADH + H+ => Ubiquinol + NAD+. Ubiquinone + NADH + H+ + 4 H+ <=> Ubiquinol + NAD+ + 4 H+ (R11945, EC 7.1.1.2). Catalysed by NADH-quinone oxidoreductase subunit A: EM308_05400; NADH-quinone oxidoreductase subunit B: EM308_05395; NADH-quinone oxidoreductase subunit C: EM308_05390; NADH-quinone oxidoreductase subunit D: EM308_05385; NADH-quinone oxidoreductase subunit E: EM308_05380; NADH-quinone oxidoreductase subunit F: EM308_05375, EM308_09110; NADH-quinone oxidoreductase subunit G: EM308_05370; NADH-quinone oxidoreductase subunit H: EM308_05365; NADH-quinone oxidoreductase subunit I: EM308_05360; NADH-quinone oxidoreductase subunit J: EM308_05355; NADH-quinone oxidoreductase subunit K: EM308_05350; NADH-quinone oxidoreductase subunit L: EM308_05345; NADH-quinone oxidoreductase subunit M: EM308_05340; NADH-quinone oxidoreductase subunit N: EM308_05335.
* D-Ribose 5-phosphate <=> 5-Phospho-alpha-D-ribose 1-diphosphate. ATP + D-Ribose 5-phosphate <=> AMP + 5-Phospho-alpha-D-ribose 1-diphosphate (R01049, EC 2.7.6.1). Catalysed by ribose-phosphate pyrophosphokinase: EM308_05120.
* 2-Oxoadipate <=> Glutaryl-CoA. 2-Oxoadipate + CoA + NAD+ <=> Glutaryl-CoA + CO2 + NADH + H+ (R01933, EC 1.2.1.-). Catalysed by dihydrolipoyl dehydrogenase: EM308_10000, EM308_11100; 2-oxoglutarate dehydrogenase E2 component (dihydrolipoamide succinyltransferase): EM308_05520, EM308_16720.
* Malonyl-[acyl-carrier protein] + Hexadecanoyl-[acp] <=> 3-Oxostearoyl-[acp]. Hexadecanoyl-[acp] + Malonyl-[acyl-carrier protein] <=> 3-Oxostearoyl-[acp] + Acyl-carrier protein + CO2 (R07762, EC 2.3.1.179). Catalysed by 3-oxoacyl-[acyl-carrier-protein] synthase II: EM308_02995, EM308_11680.
* 3-Oxostearoyl-[acp] <=> (3R)-3-Hydroxyoctadecanoyl-[acyl-carrier protein]. 3-Oxostearoyl-[acp] + NADPH + H+ <=> (3R)-3-Hydroxyoctadecanoyl-[acyl-carrier protein] + NADP+ (R07763, EC 1.1.1.100). Catalysed by 3-oxoacyl-[acyl-carrier protein] reductase: EM308_11390.
* (3R)-3-Hydroxyoctadecanoyl-[acyl-carrier protein] <=> (2E)-Octadecenoyl-[acp]. (3R)-3-Hydroxyoctadecanoyl-[acyl-carrier protein] <=> (2E)-Octadecenoyl-[acp] + H2O (R07764, EC 2.3.1.-, 4.2.1.-). Catalysed by 3-hydroxyacyl-[acyl-carrier-protein] dehydratase: EM308_11675.
* (2E)-Octadecenoyl-[acp] <=> Octadecanoyl-[acyl-carrier protein]. (2E)-Octadecenoyl-[acp] + NADH + H+ <=> Octadecanoyl-[acyl-carrier protein] + NAD+ (R07765, EC 1.3.1.9). Catalysed by enoyl-[acyl-carrier protein] reductase I: EM308_14935; enoyl-[acyl-carrier protein] reductase II: EM308_09135.
* Acyl-carrier protein <=> Pantetheine 4'-phosphate. Acyl-carrier protein + H2O <=> Pantetheine 4'-phosphate + Apo-[acyl-carrier protein] (R01623, EC 3.1.4.14). Catalysed by acyl carrier protein phosphodiesterase: EM308_12405.
* Hexadecanoyl-[acp] <=> Hexadecenoyl-[acyl-carrier protein]. Hexadecanoyl-[acp] + 2 Reduced ferredoxin + Oxygen + 2 H+ <=> Hexadecenoyl-[acyl-carrier protein] + 2 Oxidized ferredoxin + 2 H2O (R08161, EC 1.14.19.2). Catalysed by acyl-[acyl-carrier protein] desaturase: EM308_04790.
* Acetoacetyl-CoA <=> Acetoacetate. Succinyl-CoA + Acetoacetate <=> Succinate + Acetoacetyl-CoA (R00410, EC 2.8.3.5). Catalysed by 3-oxoacid CoA-transferase subunit A: EM308_04480; 3-oxoacid CoA-transferase subunit B: EM308_04475.
* Acetoacetyl-CoA <=> (S)-3-Hydroxybutanoyl-CoA. (S)-3-Hydroxybutanoyl-CoA + NADP+ <=> Acetoacetyl-CoA + NADPH + H+ (R01976, EC 1.1.1.157). Catalysed by 3-hydroxybutyryl-CoA dehydrogenase: EM308_14885.
* Crotonoyl-CoA <=> Butanoyl-CoA. Butanoyl-CoA + NAD+ <=> Crotonoyl-CoA + NADH + H+ (R01171, EC 1.3.1.44). Catalysed by enoyl-[acyl-carrier protein] reductase / trans-2-enoyl-CoA reductase (NAD+): EM308_14940.
* Propanoyl-CoA <=> Propanoyl phosphate. Propanoyl-CoA + Orthophosphate <=> Propanoyl phosphate + CoA (R00921, EC 2.3.1.8). Catalysed by phosphate acetyltransferase: EM308_15095.
* Propanoyl-CoA <=> 2-Methylacetoacetyl-CoA. Propanoyl-CoA + Acetyl-CoA <=> CoA + 2-Methylacetoacetyl-CoA (R00927, EC 2.3.1.16). Catalysed by acetyl-CoA acyltransferase: EM308_10300.
* Fumarate <=> L-Aspartate. L-Aspartate <=> Fumarate + Ammonia (R00490, EC 4.3.1.1). Catalysed by aspartate ammonia-lyase: EM308_17175.
* L-Glutamate <=> L-Glutamine. L-Glutamine + H2O <=> L-Glutamate + Ammonia (R00256, EC 6.3.5.5). Catalysed by carbamoyl-phosphate synthase large subunit: EM308_17505; carbamoyl-phosphate synthase small subunit: EM308_00875.
* 2-Oxoglutaramate <=> 2-Oxoglutarate. 2-Oxoglutaramate + H2O <=> 2-Oxoglutarate + Ammonia (R00269, EC 3.5.1.3). Catalysed by omega-amidase: EM308_02895.
* L-Glutamate <=> D-Glutamate (R00260, EC 5.1.1.3). Catalysed by glutamate racemase: EM308_06545.
* 2-Oxoglutarate <=> L-Glutamate. 2 L-Glutamate + NADP+ <=> L-Glutamine + 2-Oxoglutarate + NADPH + H+ (R00114, EC 1.4.1.13). Catalysed by glutamate synthase (NADPH) large chain: EM308_09165; glutamate synthase (NADPH) small chain: gltD.
* L-Glutamate <=> (S)-1-Pyrroline-5-carboxylate. (S)-1-Pyrroline-5-carboxylate + NAD+ + 2 H2O <=> L-Glutamate + NADH + H+ (R00707, EC 1.2.1.88). Catalysed by 1-pyrroline-5-carboxylate dehydrogenase: EM308_06805.
* (4R)-4-Hydroxy-2-oxoglutarate <=> L-erythro-4-Hydroxyglutamate. L-erythro-4-Hydroxyglutamate + 2-Oxoglutarate <=> (4R)-4-Hydroxy-2-oxoglutarate + L-Glutamate (R05052, EC 2.6.1.1). Catalysed by aspartate aminotransferase: EM308_06790, EM308_08810.
* L-erythro-4-Hydroxyglutamate <=> L-1-Pyrroline-3-hydroxy-5-carboxylate. L-1-Pyrroline-3-hydroxy-5-carboxylate + NAD+ + 2 H2O <=> L-erythro-4-Hydroxyglutamate + NADH + H+ (R04444, EC 1.2.1.88). Catalysed by 1-pyrroline-5-carboxylate dehydrogenase: EM308_06805.
* L-erythro-4-Hydroxyglutamate <=> L-1-Pyrroline-3-hydroxy-5-carboxylate. L-1-Pyrroline-3-hydroxy-5-carboxylate + NADP+ + 2 H2O <=> L-erythro-4-Hydroxyglutamate + NADPH + H+ (R04445, EC 1.2.1.88). Catalysed by 1-pyrroline-5-carboxylate dehydrogenase: EM308_06805.
